One subsystem of Block_7_Print_Model (tkn-tub/bioelectrodynamics), a genome-scale metabolic model of Homo sapiens: 9 reactions and 11 genes.
The model file names no subsystems; reactions are grouped by the subsystem or pathway that their identifiers have in BiGG, VMH, KEGG or MetaCyc, so a group may be only a fragment of its pathway.

1. 5Alpha-Dihydrotestosterone Sulfotransferase, EC 2.8.2.2
   17Beta-Hydroxy-5Alpha-Androstan-3-One + 3'-Phosphoadenylyl Sulfate → 5Alpha-Dihydrotestosterone Sulfate + H+ + Adenosine 3,5-Bismonophosphate  (cytoplasm)
   Genes: SULT2A1 or SULT1A3

2. Steroid Sulfotransferase, EC 2.8.2.2
   Cholesterol + 3'-Phosphoadenylyl Sulfate → Cholesterol Sulfate + H+ + Adenosine 3,5-Bismonophosphate  (cytoplasm)
   Genes: SULT2B1 or SULT1A3

3. Transferred to 1.3.1.30 And 1.3.1.22
   5Alpha-Pregnane-3,20-Dione + NADP+ → H+ + NADPH + Progesterone  (cytoplasm)

4. 17Beta-Estradiol 17-Dehydrogenase, EC 1.1.1.62, 1.1.1.64
   Estrone [endoplasmic_reticulum] + H+ [cytoplasm] + NADPH [endoplasmic_reticulum] → Estradiol [endoplasmic_reticulum] + NADP+ [endoplasmic_reticulum]
   Genes: HSD17B6 or HSD17B2 or HSD17B7P2 or HSD17B1 or HSD17B8 or HSD17B7 or HSD17B12 or HSD17B11

5. ESTRr
   Estradiol + H+ + NADPH + Oxygen → Estriol + H2O + NADP+  (endoplasmic_reticulum)

6. Testicular 17-Beta-Hydroxysteroid Dehydrogenase, EC 1.1.1.62
   Estrone + H+ + NADPH → Estradiol + NADP+  (cytoplasm)
   Genes: HSD17B1 or HSD17B8

7. Testicular 17-Beta-Hydroxysteroid Dehydrogenase, EC 1.1.1.62
   Estrone + H+ + NADPH → Estradiol + NADP+  (endoplasmic_reticulum)
   Genes: HSD17B7

8. 17-Beta-Hydroxysteroid Dehydrogenase (Type 7), EC 1.1.1.62
   Androsterone + H+ + NADPH + 1.5 Oxygen → 16Alpha-Hydroxydehydroepiandrosterone + 2 H2O + NADP+  (endoplasmic_reticulum)
   Genes: HSD17B7

9. Testosterone Sulfotransferase, EC 2.8.2.2
   3'-Phosphoadenylyl Sulfate + Testosterone → H+ + Adenosine 3,5-Bismonophosphate + Testosterone Sulfate  (cytoplasm)
   Genes: SULT2A1 or SULT1A3

Genes: SULT2A1, SULT1A3, SULT2B1, HSD17B6, HSD17B2, HSD17B7P2, HSD17B1, HSD17B8, HSD17B7, HSD17B12, HSD17B11

Subsystem: Steroid Metabolism